Citric acid cycle in Escherichia coli KTE184
Subsystem of AGORA2 Escherichia coli KTE184, a genome-scale metabolic model of Escherichia coli KTE184, version 2.01. It holds 26 reactions and 38 genes.

1. aconitase (half-reaction A, Citrate hydro-lyase), EC 4.2.1.3
   Citrate <-> cis-Aconitate + H2O  (cytosol)
   Genes: A13E_RS16280 or (A13E_RS10335 and A13E_RS10335)
   MetaNetX MNXR443

2. aconitase (half-reaction B, Isocitrate hydro-lyase), EC 4.2.1.3
   cis-Aconitate + H2O <-> Isocitrate  (cytosol)
   Genes: A13E_RS16280 or (A13E_RS10335 and A13E_RS10335)
   MetaNetX MNXR30609

3. isocitrate dehydrogenase NAD irreversible
   Isocitrate + NAD+ -> 2-Oxoglutarate + CO2 + NADH  (cytosol)

4. 2-oxoglutarate dehydrogenase, EC 1.2.4.2
   2-Oxoglutarate + H+ + Thiamine diphosphate -> 3-Carboxy-1-hydroxypropyl-ThPP + CO2  (cytosol)
   Genes: 1181730.3.1436_13.peg or 1181730.3.2104_11.peg or 1181730.3.2105_12.peg
   MetaNetX MNXR70375

5. 3-Carboxy-1-hydroxypropyl-ThPP:lipoamide, EC 1.2.4.2
   3-Carboxy-1-hydroxypropyl-ThPP + lipoamide <-> S-Succinyldihydrolipoamide + Thiamine diphosphate  (cytosol)
   Genes: 1181730.3.1436_13.peg or 1181730.3.2104_11.peg or 1181730.3.2105_12.peg
   MetaNetX MNXR79613

6. Isocitrate Dehydrogenase (NADP), EC 1.1.1.42
   Isocitrate + NADP+ -> 2-Oxoglutarate + CO2 + NADPH  (cytosol)
   Genes: 1181730.3.2574_7.peg

7. Isocitrate lyase, EC 4.1.3.1
   Isocitrate -> glyoxylate + Succinate  (cytosol)
   Genes: 1181730.3.922_41.peg
   MetaNetX MNXR31733

8. succinate dehydrogenase
   FAD + Succinate -> FADH2 + Fumarate  (cytosol)

9. fumarate reductase, EC 1.3.99.1
   Fumarate + Menaquinol 8 -> Menaquinone 8 + Succinate  (cytosol)
   Genes: 1181730.3.1068_26.peg or 1181730.3.1069_24.peg
   MetaNetX MNXR26704

10. Malate dehydrogenase (menaquinone 8 as acceptor), EC 1.1.5.4
   L-malate + Menaquinone 8 -> Menaquinol 8 + Oxaloacetate  (cytosol)
   Genes: 1181730.3.3696_40.peg
   MetaNetX MNXR26688

11. Malate Dehydrogenase, EC 1.1.1.299, 1.1.1.37
   L-malate + NAD+ <-> H+ + NADH + Oxaloacetate  (cytosol)
   Genes: 1181730.3.2200_38.peg or 1181730.3.4860_38.peg
   Rhea 21435; KEGG R00342; MetaNetX MNXR101439

12. ITP oxaloacetate carboxy lyase adding ITP phosphoenolpyruvate forming, irreversible
   ITP(3-) + Oxaloacetate -> CO2 + IDP(3-) + Phosphoenolpyruvate  (cytosol)
   Genes: A13E_RS20655

13. Oxaloacetate synthase, reversible, EC 2.3.3.1, 2.3.3.3, 4.1.3.7
   Citrate + CoA + H+ <-> Acetyl-CoA + H2O + Oxaloacetate  (cytosol)
   Genes: 1181730.3.2098.peg
   MetaNetX MNXR1298

14. phosphoenolpyruvate carboxykinase, EC 4.1.1.49
   ATP + Oxaloacetate -> ADP + CO2 + Phosphoenolpyruvate  (cytosol)
   Genes: A13E_RS21835

15. succinate dehydrogenase (irreversible) (menaquinone8)
   Menaquinone 8 + Succinate -> Fumarate + Menaquinol 8  (cytosol)
   Genes: 1181730.3.2100_29.peg or 1181730.3.2101_33.peg

16. fumarate reductase, EC 1.3.99.1
   2-Demethylmenaquinol 8 + Fumarate -> 2-Demethylmenaquinone 8 + Succinate  (cytosol)
   Genes: 1181730.3.1068_26.peg or 1181730.3.1069_24.peg
   MetaNetX MNXR69006

17. succinate dehydrogenase (irreversible), EC 1.3.5.2
   Ubiquinone-8 + Succinate -> Fumarate + Ubiquinol-8  (cytosol)
   Genes: 1181730.3.2100_29.peg or 1181730.3.2101_33.peg
   MetaNetX MNXR69008

18. fumarate reductase, EC 1.3.99.1
   Fumarate + Ubiquinol-8 -> Ubiquinone-8 + Succinate  (cytosol)

19. succinyl-CoA synthetase (ADP-forming), EC 6.2.1.5
   ATP + CoA + Succinate <-> ADP + phosphate + Succinyl-CoA  (cytosol)
   Genes: 1181730.3.2106_21.peg or 1181730.3.2107_20.peg
   MetaNetX MNXR4958

20. succinyl-CoA:enzyme N6-(dihydrolipoyl)lysine S-succinyltransferase, irreversible
   dihydrolipoamide + Succinyl-CoA -> S-Succinyldihydrolipoamide + CoA  (cytosol)
   Genes: 1181730.3.1436_13.peg or 1181730.3.2104_11.peg or 1181730.3.2105_12.peg

21. Fumarase, EC 4.2.1.2
   Fumarate + H2O <-> L-malate  (cytosol)
   Genes: 1181730.3.1036_35.peg or 1181730.3.1054_36.peg or 1181730.3.2993_36.peg or 1181730.3.2994_34.peg
   Rhea 12463; KEGG R01082; MetaNetX MNXR99705

22. (S)-Malate:FAD oxidoreductase, irreversible
   FAD + L-malate -> FADH2 + Oxaloacetate  (cytosol)
   Genes: WP_000758071.1 or A13E_RS05565

23. Malate dehydrogenase (ubiquinone 8 as acceptor), EC 1.1.5.4
   L-malate + Ubiquinone-8 -> Oxaloacetate + Ubiquinol-8  (cytosol)
   Genes: 1181730.3.3696_40.peg
   MetaNetX MNXR69427

24. malic enzyme (NAD), EC 1.1.1.38
   L-malate + NAD+ -> CO2 + NADH + Pyruvate  (cytosol)
   Genes: WP_000433475.1 or A13E_RS09490
   MetaNetX MNXR3470

25. Citrate Lyase, EC 4.1.3.6
   Citrate -> Acetate + Oxaloacetate  (cytosol)
   Genes: A13E_RS13620 or A13E_RS13625 or A13E_RS13615
   Rhea 10763; KEGG R00362; MetaNetX MNXR96731

26. succinate dehyrdogenase, EC 1.3.99.1
   FADH2 + Ubiquinone-8 <-> FAD + Ubiquinol-8  (cytosol)
   Genes: ((A13E_RS18020 or A13E_RS13140) and (A13E_RS17755 or A13E_RS18015 or A13E_RS13145 or WP_000775540.1)) or A13E_RS13155 or A13E_RS13150
   MetaNetX MNXR84240

Genes: 1181730.3.1436_13.peg, 1181730.3.2104_11.peg, 1181730.3.2105_12.peg, A13E_RS16280, A13E_RS10335, A13E_RS13620, A13E_RS13625, A13E_RS13615, 1181730.3.1068_26.peg, 1181730.3.1069_24.peg, 1181730.3.1036_35.peg, 1181730.3.1054_36.peg, 1181730.3.2993_36.peg, 1181730.3.2994_34.peg, 1181730.3.2574_7.peg, 1181730.3.922_41.peg, WP_000758071.1, A13E_RS05565, 1181730.3.2200_38.peg, 1181730.3.4860_38.peg, 1181730.3.3696_40.peg, WP_000433475.1, A13E_RS09490, A13E_RS20655, 1181730.3.2098.peg, A13E_RS21835, A13E_RS18020, A13E_RS13140, A13E_RS17755, A13E_RS18015, A13E_RS13145, WP_000775540.1, A13E_RS13155, A13E_RS13150, 1181730.3.2100_29.peg, 1181730.3.2101_33.peg, 1181730.3.2106_21.peg, 1181730.3.2107_20.peg